One subsystem of Listeria_monocytogenes_J0161_FSL_R2_499 (opencobra/cobratoolbox), a genome-scale metabolic model of Listeria monocytogenes J0161: 16 reactions and 12 genes.

1. L-aspartate oxidase, EC 1.4.3.16, 1.4.3.2
   H2O + L-aspartate(1-) + O2 => Ammonium + Hydrogen peroxide + Oxaloacetate  (cytosol)
   Genes: 393130.11.peg.2073

2. L-aspartate oxidase, EC 1.5.99
   Fumarate + L-aspartate(1-) => H+ + Iminoaspartate + Succinate  (cytosol)

3. quinolinate synthase, EC 2.5.1.72
   Iminoaspartate + Dihydroxyacetone phosphate => 2 H2O + phosphate + quinolinate(2-)  (cytosol)
   Genes: 393130.11.peg.2075

4. nicotinate-nucleotide diphosphorylase (carboxylating), EC 2.4.2.19
   2 H+ + 5-Phospho-alpha-D-ribose 1-diphosphate + quinolinate(2-) => CO2 + Diphosphate + Nicotinate D-ribonucleotide  (cytosol)
   Genes: 393130.11.peg.2074

5. nicotinate-nucleotide adenylyltransferase, EC 2.7.7.1, 2.7.7.18
   H+ + ATP + Nicotinate D-ribonucleotide => Diphosphate + Deamino-NAD+  (cytosol)
   Genes: 393130.11.peg.1534

6. NAD synthase (nh3), EC 6.3.1.5, 6.3.5.1
   ATP + Ammonium + Deamino-NAD+ => H+ + AMP + Diphosphate + NAD+  (cytosol)
   Genes: 393130.11.peg.1149

7. NAD synthase (glutamine-hydrolysing), EC 6.3.5.1
   H2O + ATP + L-glutamine + Deamino-NAD+ => H+ + AMP + Diphosphate + NAD+ + L-glutamate(1-)  (cytosol)

8. Nicotinate-nucleotide dimethylbenzimidazole phosphoribosyltransferase, EC 2.4.2.21
   Nicotinate D-ribonucleotide + 5,6-Dimethylbenzimidazole => H+ + Nicotinate + N1-(5-Phospho-alpha-D-ribosyl)-5,6-dimethylbenzimidazole  (cytosol)

9. NAPRTase, EC 2.4.2.11
   H+ + 5-Phospho-alpha-D-ribose 1-diphosphate + Nicotinate => Diphosphate + Nicotinate D-ribonucleotide  (cytosol)
   Genes: 393130.11.peg.1148

10. Nicotinate D-ribonucleotide phosphohydrolase, EC 3.1.3.-, 3.1.3.5
   H2O + Nicotinate D-ribonucleotide => phosphate + Nicotinate D-ribonucleoside  (cytosol)
   Genes: 393130.11.peg.143

11. nucleotide phosphatase, EC 2.4.2.1
   H+ + Nicotinate + alpha-D-Ribose 1-phosphate <=> phosphate + Nicotinate D-ribonucleoside  (cytosol)
   Genes: 393130.11.peg.1903 or 393130.11.peg.2002

12. L-aspartate oxidase, EC 1.4.3.16
   L-aspartate(1-) + O2 => H+ + Hydrogen peroxide + Iminoaspartate  (cytosol)
   Genes: 393130.11.peg.2073

13. NAD kinase, EC 2.7.1.23
   ATP + NAD+ => NADP+ + H+ + ADP  (cytosol)
   Genes: 393130.11.peg.1633 or 393130.11.peg.1019

14. NAD kinase (dTTP), EC 2.7.1.23
   NAD+ + dTTP => NADP+ + H+ + dTDP  (cytosol)
   Genes: 393130.11.peg.1633 or 393130.11.peg.1019

15. purine-nucleoside phosphorylase, EC 2.4.2, 2.4.2.1
   phosphate + N-Ribosylnicotinamide <=> H+ + Nicotinamide + alpha-D-Ribose 1-phosphate  (cytosol)
   Genes: 393130.11.peg.2002 or (393130.11.peg.1903 or 393130.11.peg.2002)

16. nicotinamidase, EC 3.5.1.19
   H2O + Nicotinamide => Ammonium + Nicotinate  (cytosol)
   Genes: 393130.11.peg.2635

Subsystem: NAD metabolism